Cardiolipin Biosynthesis CL(22:6(4Z,7Z,10Z,13Z,16Z,19Z)/18:4(6Z,9Z,12Z,15Z)/16:1(9Z)/20:2(11Z,14Z)) (SMP0327577)

Organism: Mus musculus
Category: Metabolite Pathway / Metabolic

Description:
Cardiolipin (CL) is an important component of the inner mitochondrial membrane where it constitutes about 20% of the total lipid composition. It is essential for the optimal function of numerous enzymes that are involved in mitochondrial energy metabolism (Wikipedia). Cardiolipin biosynthesis occurs mainly in the mitochondria, but there also exists an alternative synthesis route for CDP-diacylglycerol that takes place in the endoplasmic reticulum. This second route may supplement this pathway. All membrane-localized enzymes are coloured dark green in the image. First, dihydroxyacetone phosphate (or glycerone phosphate) from glycolysis is used by the cytosolic enzyme glycerol-3-phosphate dehydrogenase [NAD(+)] to synthesize sn-glycerol 3-phosphate. Second, the mitochondrial outer membrane enzyme glycerol-3-phosphate acyltransferase esterifies an acyl-group to the sn-1 position of sn-glycerol 3-phosphate to form 1-acyl-sn-glycerol 3-phosphate (lysophosphatidic acid or LPA). Third, the enzyme 1-acyl-sn-glycerol-3-phosphate acyltransferase converts LPA into phosphatidic acid (PA or 1,2-diacyl-sn-glycerol 3-phosphate) by esterifying an acyl-group to the sn-2 position of the glycerol backbone. PA is then transferred to the inner mitochondrial membrane to continue cardiolipin synthesis. Fourth, magnesium-dependent phosphatidate cytidylyltransferase catalyzes the conversion of PA into CDP-diacylglycerol. Fifth, CDP-diacylglycerol--glycerol-3-phosphate 3-phosphatidyltransferase synthesizes phosphatidylglycerophosphate (PGP). Sixth, phosphatidylglycerophosphatase and protein-tyrosine phosphatase dephosphorylates PGP to form phosphatidylglycerol (PG). Last, cardiolipin synthase catalyzes the synthesis of cardiolipin by transferring a phosphatidyl group from a second CDP-diacylglycerol to PG. It requires a divalent metal cation cofactor.

References:
PMID 3027100, PMID 3755721, PMID 3015943, PMID 1721057, PMID 16682971, PMID 16141072